AGORA2 Escherichia coli DEC5E: Sulfur metabolism
Organism: Escherichia coli DEC5E
12 reactions and 21 genes.

- S-Alkyl-L-cysteine S-oxide <=> 2-aminoacrylic acid + Alkyl sulfenate in the cytosol. S-Alkyl-L-cysteine S-oxide alkyl-sulfenate-lyase, encoded by WP_001302355.1 or BC00_RS09460.
- 2 Aryl thiol + Hydroperoxide <=> H2O + alcohol + Oxidized thiol-containing reductant (R-S-S-R) in the cytosol. thiol-containing-reductant:hydroperoxide oxidoreductase, encoded by WP_000152320.1 or WP_001068682.1.
- H2O + S-Methyl-3-phospho-1-thio-D-glycerate <=> H+ + S-Methyl-1-thio-D-glycerate + phosphate in the cytosol. S-Methyl-3-phospho-1-thio-D-glycerate phosphohydrolase, encoded by WP_000032691.1 or BC00_RS07755.
- phosphate + Sulfoacetaldehyde => Acetyl phosphate + H+ + Sulfite in the cytosol. Sulfoacetaldehyde acetyltransferase (EC 2.3.3.15), encoded by BC00_RS24925 or WP_001285894.1.
- 5 H+ + 3 NADPH + Sulfite => 3 H2O + Hydrogen sulfide + 3 NADP+ in the cytosol. sulfite reductase (NADPH2) (EC 1.8.1.2), encoded by 868159.3.3315_14.peg or 868159.3.3316_15.peg.
- 2 Reduced glutathione + thiosulfate(2-) <=> Oxidized glutathione + Hydrogen sulfide + Sulfite in the cytosol. Thiosulfate thiol sulfurtransferase, encoded by WP_000144581.1.
- hydrogen cyanide + thiosulfate(2-) <=> H+ + Sulfite + thiocyanate in the cytosol. Thiosulfate Sulfurtransferase (EC 2.8.1.1), encoded by BC00_RS07555.
- ATP + GTP + H2O + sulfate => 5-adenylyl sulfate(2-) + GDP + phosphate + Diphosphate in the cytosol. Sulfate adenyltransferase (EC 2.7.7.4), encoded by (BC00_RS11110 or WP_000372108.1) and BC00_RS11115.
- 2-Oxoglutarate + O2 + Taurine => Aminoacetaldehyde + CO2 + H+ + Sulfite + Succinate in the cytosol. Taurine dioxygenase (EC 1.14.11.17), encoded by BC00_RS24735.
- Reduced FMN + O2 + Taurine => Aminoacetaldehyde + FMN + H2O + H+ + Sulfite in the cytosol. FMN-dependent monooxygenase taurine, encoded by WP_000055980.1 or BC00_RS21550.
- H2O + Phosphoadenosine phosphosulfate + Reduced thioredoxin => AMP + 2 H+ + phosphate + Sulfite + Oxidized thioredoxin in the cytosol. AMP,sulfite:thioredoxin-disulfide oxidoreductase(adenosine-5-phosphosulfate-forming) (EC 1.8.4.10), encoded by unknown gene and BC00_RS11060.
- H+ + NADPH + Oxidized thioredoxin <=> NADP+ + Reduced thioredoxin in the cytosol. Thioredoxin reductase (EC 1.8.1.9), encoded by BC00_RS21775 or WP_000537418.1.